Selenoamino acid metabolism in an organism or community that the file does not name
Subsystem of Recon2.2_FBC_gene_names_fixed (PhysiCelldFBA/dfba_sbml_models), a genome-scale metabolic model of an organism or community that the file does not name. It holds 16 reactions and 22 genes.
The model file names no subsystems; reactions are grouped by the subsystem or pathway that their identifiers have in BiGG, VMH, KEGG or MetaCyc, so a group may be only a fragment of its pathway.

- H2O + L-adenosylselenohomocysteine → adenosine + Se-methylselenocysteine in the cytoplasm. Se-Adenosylselenohomocysteine hydrolase (EC 3.3.1.1), encoded by HGNC_22204 or HGNC_343 or HGNC_344.
- Se-methylselenocysteine + L-serine → H2O + selenocystathionine in the cytoplasm. selanocystathionine beta-synthase (EC 4.2.1.22), encoded by HGNC_1550.
- H2O + selenocystathionine → 2-oxobutanoate + ammonium + selenocysteine in the cytoplasm. selanocystathionine g-lyase (EC 4.4.1.1), encoded by HGNC_2501.
- 1,4-dithiothreitol + selenocysteine → L-alanine + trans-1,2-dithiane-4,5-diol + H+ + selenide in the cytoplasm. selenocysteine lyase, encoded by HGNC_18161.
- ATP(4-) + H2O + selenide → AMP(2-) + 2 H+ + phosphate + selenophosphate in the cytoplasm. Selenophosphate synthase (EC 2.7.9.3), encoded by HGNC_19685 or HGNC_19686.
- pyridoxine 5'-phosphate(2-) + selenocysteine → L-alanine + H+ + pyridoxal 5'-phosphate(2-) + selenide in the cytoplasm. selenocysteine lyase, encoded by HGNC_18161.
- ATP(4-) + H+ + selenate → adenylyl selenate + diphosphate(3-) in the cytoplasm. selenate adenylyltransferase (EC 2.7.7.4), encoded by HGNC_8603 or HGNC_8604.
- adenylyl selenate + ATP(4-) → 3-Phosphoadenylylselenate + ADP(3-) + H+ in the cytoplasm. adenylyl-selenate kinase (EC 2.7.1.25), encoded by HGNC_8603 or HGNC_8604.
- ATP(4-) + H2O + selenomethionine → phosphate + diphosphate(3-) + L-adenosylselenomethionine in the cytoplasm. selenomethionine adenosyltransferase (EC 2.5.1.6), encoded by HGNC_6903 or (HGNC_6904 and HGNC_6905).
- L-adenosylselenomethionine [cytoplasm] ⇌ L-adenosylselenomethionine [nucleus]. Se-adenosyl-seleno-L-methionine nuclear transport, no gene assigned.
- DNA cytosine + L-adenosylselenomethionine → DNA 5-methylcytosine + H+ + L-adenosylselenohomocysteine in the nucleus. DNA (cytosine-5-)-methyltransferase, nucleus, encoded by HGNC_2976 or HGNC_2977 or HGNC_2978 or HGNC_2979.
- L-adenosylselenohomocysteine [cytoplasm] ⇌ L-adenosylselenohomocysteine [nucleus]. Se-adenosyl-seleno-L-homocysteine nuclear transport, no gene assigned.
- H+ + NADPH(4-) + dioxygen + selenomethionine → Selenomethionine se-oxide + H2O + NADP(3-) in the cytoplasm. RN0001, no gene assigned.
- 5-methyltetrahydrofolate(2-) + Se-methylselenocysteine → H+ + selenomethionine + (6S)-5,6,7,8-tetrahydrofolate(2-) in the nucleus. RN0002, no gene assigned.
- 5-methyltetrahydrofolate(2-) + Se-methylselenocysteine → H+ + selenomethionine + (6S)-5,6,7,8-tetrahydrofolate(2-) in the endoplasmic reticulum. RN0002, no gene assigned.
- H+ + NADPH(4-) + dioxygen + selenomethionine → Selenomethionine se-oxide + H2O + NADP(3-) in the endoplasmic reticulum. RN0001, encoded by HGNC_3769 or HGNC_3770 or HGNC_3771 or HGNC_3772 or HGNC_3773.